A KEGG organism pathway
Organism: Flavobacterium crocinum (Prokaryotes > Bacteria > Bacteroidota > Flavobacterium)
Genes are placed on KEGG's reference pathway by orthology. The organism may not use every step.

Reaction sequence 1 (genes listed for only part of it)
1. Nitrate => Nitrite. Reaction R00798. No gene is listed for this step.
2. Nitrite => Nitric oxide. Nitric oxide + H2O + Ferricytochrome c <=> Nitrite + Ferrocytochrome c + H+ (R00783, EC 1.7.2.1). Catalysed by nitrite reductase (NO-forming): nirK (HYN56_13200). Alternatively: Nitric oxide + H2O + Oxidized azurin <=> Nitrite + Reduced azurin + H+ (R00785, EC 1.7.2.1). Catalysed by nitrite reductase (NO-forming): nirK.
3. Nitric oxide => Nitrous oxide. 2 Nitric oxide + 2 Ferrocytochrome c + 2 H+ <=> Nitrous oxide + 2 Ferricytochrome c + H2O (R00294, EC 1.7.2.5). Catalysed by nitric oxide reductase subunit B: HYN56_13175.
4. Nitrous oxide => Nitrogen. Nitrogen + 2 Ferricytochrome c + H2O <=> Nitrous oxide + 2 Ferrocytochrome c + 2 H+ (R02804, EC 1.7.2.4). Catalysed by nitrous-oxide reductase: nosZ (HYN56_18900).

Reaction sequence 2
1. Nitrate => Nitrite. Nitrite + H2O + 2 Oxidized ferredoxin <=> Nitrate + 2 Reduced ferredoxin (R00791, EC 1.7.7.2). Catalysed by ferredoxin-nitrate reductase: HYN56_22675.
2. Nitrite => Ammonia. Ammonia + 3 NAD+ + 2 H2O <=> Nitrite + 3 NADH + 3 H+ (R00787, EC 1.7.1.15). Catalysed by nitrite reductase (NADH) large subunit: HYN56_22600; nitrite reductase (NADH) small subunit: nirD (HYN56_22605).

The pathway described above: Nitrogen cycle - Flavobacterium crocinum
KEGG pathway fcr01310
Class: Pathway map
